Metabolic pathways - Tenacibaculum finnmarkense (part 4 of 4)
KEGG pathway tfi01100
Organism: Tenacibaculum finnmarkense (Prokaryotes > Bacteria > Bacteroidota > Tenacibaculum)
Genes are placed on KEGG's reference pathway by orthology. The organism may not use every step.
Only part of this genome's gene assignments is listed here.

Further reactions:
* L-erythro-4-Hydroxyglutamate <=> L-1-Pyrroline-3-hydroxy-5-carboxylate. L-1-Pyrroline-3-hydroxy-5-carboxylate + NADP+ + 2 H2O <=> L-erythro-4-Hydroxyglutamate + NADPH + H+ (R04445, EC 1.2.1.88). Catalysed by 1-pyrroline-5-carboxylate dehydrogenase: pruA.
* L-erythro-4-Hydroxyglutamate <=> L-4-Hydroxyglutamate semialdehyde. L-erythro-4-Hydroxyglutamate + NADH + H+ <=> L-4-Hydroxyglutamate semialdehyde + NAD+ + H2O (R05051, EC 1.2.1.88). Catalysed by 1-pyrroline-5-carboxylate dehydrogenase: pruA.
* Glycine <=> L-2-Amino-3-oxobutanoic acid. Acetyl-CoA + Glycine <=> CoA + L-2-Amino-3-oxobutanoic acid (R00371, EC 2.3.1.29). Catalysed by glycine C-acetyltransferase: kbl (PJJ26_01845).
* Acetate <=> Acetyl adenylate. ATP + Acetate <=> Diphosphate + Acetyl adenylate (R00316, EC 6.2.1.1). Catalysed by acetyl-CoA synthetase: acs.
* Acetyl adenylate <=> Acetyl-CoA. Acetyl adenylate + CoA <=> AMP + Acetyl-CoA (R00236, EC 6.2.1.1). Catalysed by acetyl-CoA synthetase: acs.
* Acetaldehyde <=> Acetate. Acetaldehyde + NAD+ + H2O <=> Acetate + NADH + H+ (R00710, EC 1.2.1.3). Catalysed by aldehyde dehydrogenase (NAD+): PJJ26_01945.
* alpha-D-Ribose 1,2-cyclic phosphate 5-phosphate <=> D-Ribose 1,5-bisphosphate. alpha-D-Ribose 1,2-cyclic phosphate 5-phosphate + H2O <=> D-Ribose 1,5-bisphosphate (R10205, EC 3.1.4.55). Catalysed by phosphoribosyl 1,2-cyclic phosphate phosphodiesterase: PJJ26_04250.
* Pyruvate <=> Acetyl-CoA. Pyruvate + CoA + NAD+ <=> Acetyl-CoA + CO2 + NADH + H+ (R00209, EC 1.2.1.104). Catalysed by pyruvate dehydrogenase E1 component subunit alpha: pdhA (PJJ26_10685); pyruvate dehydrogenase E1 component subunit beta: PJJ26_12190; dihydrolipoyl dehydrogenase: lpdA; pyruvate dehydrogenase E2 component (dihydrolipoyllysine-residue acetyltransferase): PJJ26_10690.
* L-Cysteate <=> 3-Sulfopyruvate. L-Cysteate + 2-Oxoglutarate <=> 3-Sulfopyruvate + L-Glutamate (R02433, EC 2.6.1.1). Catalysed by aspartate aminotransferase: PJJ26_06920, PJJ26_12915.
* D-Alanine <=> D-Alanyl-D-alanine. ATP + 2 D-Alanine <=> ADP + Orthophosphate + D-Alanyl-D-alanine (R01150, EC 6.3.2.4). Catalysed by D-alanine-D-alanine ligase: PJJ26_07235.
* 3-Sulfinylpyruvate <=> 3-Sulfino-L-alanine. 3-Sulfino-L-alanine + 2-Oxoglutarate <=> 3-Sulfinylpyruvate + L-Glutamate (R02619, EC 2.6.1.1). Catalysed by aspartate aminotransferase: PJJ26_06920, PJJ26_12915.
* Mercaptopyruvate <=> L-Cysteine. L-Cysteine + 2-Oxoglutarate <=> Mercaptopyruvate + Glutamate (R00896, EC 2.6.1.1). Catalysed by aspartate aminotransferase: PJJ26_06920, PJJ26_12915.
* Phosphoenolpyruvate <=> Pyruvate. Nucleoside triphosphate + Pyruvate <=> NDP + Phosphoenolpyruvate (R02320, EC 2.7.1.40). Catalysed by pyruvate kinase: pyk.
* L-Threonine O-3-phosphate <=> D-1-Aminopropan-2-ol O-phosphate. L-Threonine O-3-phosphate <=> D-1-Aminopropan-2-ol O-phosphate + CO2 (R06530, EC 4.1.1.81). Catalysed by threonine-phosphate decarboxylase: PJJ26_05470.
* 2-Oxoglutarate <=> Succinyl-CoA. 2-Oxoglutarate + CoA + NAD+ <=> Succinyl-CoA + CO2 + NADH + H+ (R08549, EC 1.2.1.105). Catalysed by 2-oxoglutarate dehydrogenase E1 component: PJJ26_01935; dihydrolipoyl dehydrogenase: lpdA; 2-oxoglutarate dehydrogenase E2 component (dihydrolipoamide succinyltransferase): odhB, PJJ26_04900.
* (S)-Methylmalonate semialdehyde <=> Methylmalonate. (S)-Methylmalonate semialdehyde + NAD+ + H2O <=> Methylmalonate + NADH + H+ (R03869, EC 1.2.1.3). Catalysed by aldehyde dehydrogenase (NAD+): PJJ26_01945.
* D-Phenylalanine <=> Phenylpyruvate. D-Phenylalanine + H2O + Quinone <=> Phenylpyruvate + Ammonia + Hydroquinone (R01374, EC 1.4.5.1). Catalysed by D-amino-acid dehydrogenase: PJJ26_02635.
* Phenylpyruvate <=> 2-Hydroxyphenylacetate. Phenylpyruvate + Oxygen <=> 2-Hydroxyphenylacetate + CO2 (R01372, EC 1.13.11.27). Catalysed by 4-hydroxyphenylpyruvate dioxygenase: hppD.
* L-Phenylalanine <=> L-Tyrosine. Tetrahydrobiopterin + L-Phenylalanine + Oxygen <=> Dihydrobiopterin + L-Tyrosine + H2O (R01795, EC 1.14.16.1). Catalysed by phenylalanine-4-hydroxylase: PJJ26_02365.
* Itaconate <=> Itaconyl-CoA. ATP + Itaconate + CoA <=> ADP + Orthophosphate + Itaconyl-CoA (R02404, EC 6.2.1.5). Catalysed by succinyl-CoA synthetase alpha subunit: sucD; succinyl-CoA synthetase beta subunit: sucC.
* GTP <=> Guanosine 3'-diphosphate 5'-triphosphate. ATP + GTP <=> AMP + Guanosine 3'-diphosphate 5'-triphosphate (R00429, EC 2.7.6.5). Catalysed by GTP diphosphokinase / guanosine-3',5'-bis(diphosphate) 3'-diphosphatase: PJJ26_05855.
* Guanosine 3',5'-bis(diphosphate) <=> GDP. Guanosine 3',5'-bis(diphosphate) + H2O <=> GDP + Diphosphate (R00336, EC 3.1.7.2). Catalysed by GTP diphosphokinase / guanosine-3',5'-bis(diphosphate) 3'-diphosphatase: PJJ26_05855.
* GDP <=> GTP. GTP + Pyruvate <=> GDP + Phosphoenolpyruvate (R00430, EC 2.7.1.40). Catalysed by pyruvate kinase: pyk.
* GTP <=> 3',5'-Cyclic GMP. GTP <=> 3',5'-Cyclic GMP + Diphosphate (R00434, EC 4.6.1.1). Catalysed by adenylate cyclase: PJJ26_01405.
* Xanthosine 5'-phosphate <=> Xanthosine. Xanthosine 5'-phosphate + H2O <=> Xanthosine + Orthophosphate (R02719, EC 3.1.3.5). Catalysed by 5'/3'-nucleotidase: surE.
* Deoxyguanosine <=> dGMP. dGMP + H2O <=> Deoxyguanosine + Orthophosphate (R01968, EC 3.1.3.5). Catalysed by 5'/3'-nucleotidase: surE.
* Tetrahydrofolate <=> 10-Formyltetrahydrofolate. L-Methionyl-tRNA + 10-Formyltetrahydrofolate <=> Tetrahydrofolate + N-Formylmethionyl-tRNA (R03940, EC 2.1.2.9). Catalysed by methionyl-tRNA formyltransferase: fmt (PJJ26_07135).
* Thiosulfate <=> Sulfite. Thiosulfate + Cyanide ion <=> Sulfite + Thiocyanate (R01931, EC 2.8.1.1). Catalysed by thiosulfate sulfurtransferase: PJJ26_02370.
* ATP <=> 3',5'-Cyclic AMP. ATP <=> 3',5'-Cyclic AMP + Diphosphate (R00089, EC 4.6.1.1). Catalysed by adenylate cyclase: PJJ26_01405.
* dATP <=> dADP. dATP + Pyruvate <=> dADP + Phosphoenolpyruvate (R01138, EC 2.7.1.40). Catalysed by pyruvate kinase: pyk.
* dAMP <=> Deoxyadenosine. dAMP + H2O <=> Deoxyadenosine + Orthophosphate (R02088, EC 3.1.3.5). Catalysed by 5'/3'-nucleotidase: surE.
* dAMP <=> Deoxyadenosine. ATP + Deoxyadenosine <=> ADP + dAMP (R02089, EC 2.7.1.76). Catalysed by deoxyadenosine/deoxycytidine kinase: PJJ26_02805.
* Cob(I)yrinate a,c diamide <=> Adenosyl cobyrinate a,c diamide. Cob(I)yrinate a,c diamide + ATP <=> Adenosyl cobyrinate a,c diamide + Triphosphate (R05220, EC 2.5.1.17). Catalysed by cob(I)alamin adenosyltransferase: PJJ26_05380, PJJ26_08525.
* Hypoxanthine <=> Adenine. Adenine + H2O <=> Hypoxanthine + Ammonia (R01244, EC 3.5.4.2). Catalysed by adenine deaminase: ade (PJJ26_11200).
* Dimethylallyl diphosphate <=> tRNA containing 6-isopentenyladenosine. Dimethylallyl diphosphate + tRNA adenine <=> Diphosphate + tRNA containing 6-isopentenyladenosine (R01122, EC 2.5.1.75). Catalysed by tRNA dimethylallyltransferase: miaA (PJJ26_07470).
* D-Fructose 1-phosphate <=> Glycerone phosphate. D-Fructose 1-phosphate <=> Glycerone phosphate + D-Glyceraldehyde (R02568, EC 4.1.2.13). Catalysed by fructose-bisphosphate aldolase, class II: fbaA.
* CMP <=> Cytidine. CMP + H2O <=> Cytidine + Orthophosphate (R00511, EC 3.1.3.5). Catalysed by 5'/3'-nucleotidase: surE.
* CMP <=> Cytidine. ATP + Cytidine <=> ADP + CMP (R00513, EC 2.7.1.48). Catalysed by uridine kinase: udk (PJJ26_03205).
* CMP <=> Cytidine. UTP + Cytidine <=> UDP + CMP (R00516). Catalysed by uridine kinase: udk.
* CMP <=> Cytidine. GTP + Cytidine <=> GDP + CMP (R00517, EC 2.7.1.48). Catalysed by uridine kinase: udk.
* CMP <=> Cytidine. dATP + Cytidine <=> dADP + CMP (R01548). Catalysed by uridine kinase: udk.
* CMP <=> Cytidine. dGTP + Cytidine <=> dGDP + CMP (R02091). Catalysed by uridine kinase: udk.
* CMP <=> Cytidine. dCTP + Cytidine <=> dCDP + CMP (R02371). Catalysed by uridine kinase: udk.
* CMP <=> Cytidine. dUTP + Cytidine <=> dUDP + CMP (R02372). Catalysed by uridine kinase: udk.
* CDP <=> CMP. ATP + CMP <=> ADP + CDP (R00512, EC 2.7.4.25). Catalysed by CMP/dCMP kinase: cmk (PJJ26_07220).
* dUMP <=> dCMP. dCMP + H2O <=> dUMP + Ammonia (R01663, EC 3.5.4.12). Catalysed by dCMP deaminase: PJJ26_11760.
* L-Serine <=> L-Cysteine. L-Serine + Hydrogen sulfide <=> L-Cysteine + H2O (R00891, EC 4.2.1.22). Catalysed by cystathionine beta-synthase: PJJ26_06955.
* L-Serine <=> 5,10-Methylenetetrahydromethanopterin. L-Serine + 5,6,7,8-Tetrahydromethanopterin <=> 5,10-Methylenetetrahydromethanopterin + Glycine + H2O (R09099, EC 2.1.2.1). Catalysed by glycine hydroxymethyltransferase: PJJ26_06265.
* Uroporphyrinogen I <=> Coproporphyrinogen I. Uroporphyrinogen I <=> Coproporphyrinogen I + 4 CO2 (R04972, EC 4.1.1.37). Catalysed by uroporphyrinogen decarboxylase: hemE.
* Protoporphyrin <=> Magnesium protoporphyrin. ATP + Protoporphyrin + Magnesium cation + H2O <=> ADP + Orthophosphate + Magnesium protoporphyrin + 2 H+ (R03877, EC 6.6.1.1). Catalysed by magnesium chelatase subunit D: PJJ26_05390.
* Heme <=> Heme O. Heme + H2O + trans,trans-Farnesyl diphosphate <=> Heme O + Diphosphate (R07411, EC 2.5.1.141). Catalysed by heme o synthase: cyoE (PJJ26_12105).
* Heme O <=> Heme A. Heme O + H2O + 2 Acceptor <=> Heme A + 2 Reduced acceptor (R07412, EC 1.17.99.9). Catalysed by heme a synthase: PJJ26_00925.
* Hydroxyproline <=> L-1-Pyrroline-3-hydroxy-5-carboxylate. Hydroxyproline + NAD+ <=> L-1-Pyrroline-3-hydroxy-5-carboxylate + NADH + H+ (R03291, EC 1.5.1.2). Catalysed by pyrroline-5-carboxylate reductase: proC.
* Hydroxyproline <=> L-1-Pyrroline-3-hydroxy-5-carboxylate. Hydroxyproline + NADP+ <=> L-1-Pyrroline-3-hydroxy-5-carboxylate + NADPH + H+ (R03293, EC 1.5.1.2). Catalysed by pyrroline-5-carboxylate reductase: proC.
* L-Proline <=> D-Proline (R01255, EC 5.1.1.4). Catalysed by proline racemase: PJJ26_02605.
* UMP <=> Uridine. UMP + H2O <=> Uridine + Orthophosphate (R00963, EC 3.1.3.5). Catalysed by 5'/3'-nucleotidase: surE.
* UMP <=> Uracil. UMP + Diphosphate <=> Uracil + 5-Phospho-alpha-D-ribose 1-diphosphate (R00966, EC 2.4.2.9). Catalysed by uracil phosphoribosyltransferase: upp (PJJ26_01035); pyrimidine operon attenuation protein / uracil phosphoribosyltransferase: PJJ26_06200.
* UMP <=> Uridine. UTP + Uridine <=> UDP + UMP (R00967). Catalysed by uridine kinase: udk.
* UMP <=> Uridine. GTP + Uridine <=> GDP + UMP (R00968, EC 2.7.1.48). Catalysed by uridine kinase: udk.
* UMP <=> Uridine. ITP + Uridine <=> IDP + UMP (R00970). Catalysed by uridine kinase: udk.
* UMP <=> Uridine. dGTP + Uridine <=> dGDP + UMP (R01880). Catalysed by uridine kinase: udk.
* UMP <=> Uridine. dTTP + Uridine <=> dTDP + UMP (R02097). Catalysed by uridine kinase: udk.
* UMP <=> Uridine. dCTP + Uridine <=> dCDP + UMP (R02327). Catalysed by uridine kinase: udk.
* UMP <=> Uridine. dUTP + Uridine <=> dUDP + UMP (R02332). Catalysed by uridine kinase: udk.
* Thiamin diphosphate <=> Thiamin monophosphate. Thiamin diphosphate + H2O <=> Thiamin monophosphate + Orthophosphate (R00615, EC 3.6.1.-). Catalysed by ribosome biogenesis GTPase / thiamine phosphate phosphatase: rsgA.
* 2-Polyprenyl-6-methoxy-1,4-benzoquinone <=> 2-Polyprenyl-3-methyl-6-methoxy-1,4-benzoquinone. 2-Polyprenyl-6-methoxy-1,4-benzoquinone + S-Adenosyl-L-methionine <=> 2-Polyprenyl-3-methyl-6-methoxy-1,4-benzoquinone + S-Adenosyl-L-homocysteine (R08774). Catalysed by demethylmenaquinone methyltransferase / 2-methoxy-6-polyprenyl-1,4-benzoquinol methylase: ubiE.
* Links Ubiquinol and Ubiquinone. 2 Ubiquinol + Oxygen + 4 H+ <=> 2 Ubiquinone + 2 H2O + 4 H+ (R11325, EC 7.1.1.7). Catalysed by cytochrome bd ubiquinol oxidase subunit II: cydB (PJJ26_11240).
* meso-2,6-Diaminoheptanedioate <=> UDP-N-acetylmuramoyl-L-alanyl-gamma-D-glutamyl-meso-2,6-diaminopimelate. ATP + UDP-N-acetylmuramoyl-L-alanyl-D-glutamate + meso-2,6-Diaminoheptanedioate <=> ADP + Orthophosphate + UDP-N-acetylmuramoyl-L-alanyl-gamma-D-glutamyl-meso-2,6-diaminopimelate (R02788, EC 6.3.2.13). Catalysed by UDP-N-acetylmuramoyl-L-alanyl-D-glutamate--2,6-diaminopimelate ligase: PJJ26_01985.
* UDP-N-acetylmuramoyl-L-alanyl-gamma-D-glutamyl-meso-2,6-diaminopimelate <=> UDP-N-acetylmuramoyl-L-alanyl-D-glutamyl-6-carboxy-L-lysyl-D-alanyl-D-alanine. ATP + UDP-N-acetylmuramoyl-L-alanyl-gamma-D-glutamyl-meso-2,6-diaminopimelate + D-Alanyl-D-alanine <=> ADP + Orthophosphate + UDP-N-acetylmuramoyl-L-alanyl-D-glutamyl-6-carboxy-L-lysyl-D-alanyl-D-alanine (R04617, EC 6.3.2.10). Catalysed by UDP-N-acetylmuramoyl-tripeptide--D-alanyl-D-alanine ligase: PJJ26_03165.
* UDP-N-acetylmuramoyl-L-alanyl-D-glutamyl-6-carboxy-L-lysyl-D-alanyl-D-alanine <=> Undecaprenyl-diphospho-N-acetylmuramoyl-L-alanyl-D-glutamyl-meso-2,6-diaminopimeloyl-D-alanyl-D-alanine. UDP-N-acetylmuramoyl-L-alanyl-D-glutamyl-6-carboxy-L-lysyl-D-alanyl-D-alanine + di-trans,poly-cis-Undecaprenyl phosphate <=> UMP + Undecaprenyl-diphospho-N-acetylmuramoyl-L-alanyl-D-glutamyl-meso-2,6-diaminopimeloyl-D-alanyl-D-alanine (R05630, EC 2.7.8.13). Catalysed by phospho-N-acetylmuramoyl-pentapeptide-transferase: mraY (PJJ26_01990).
* Undecaprenyl-diphospho-N-acetylmuramoyl-L-alanyl-D-glutamyl-meso-2,6-diaminopimeloyl-D-alanyl-D-alanine <=> Undecaprenyl-diphospho-N-acetylmuramoyl-(N-acetylglucosamine)-L-alanyl-D-glutamyl-meso-2,6-diaminopimeloyl-D-alanyl-D-alanine. Undecaprenyl-diphospho-N-acetylmuramoyl-L-alanyl-D-glutamyl-meso-2,6-diaminopimeloyl-D-alanyl-D-alanine + UDP-N-acetyl-alpha-D-glucosamine <=> Undecaprenyl-diphospho-N-acetylmuramoyl-(N-acetylglucosamine)-L-alanyl-D-glutamyl-meso-2,6-diaminopimeloyl-D-alanyl-D-alanine + UDP (R05032, EC 2.4.1.227). Catalysed by UDP-N-acetylglucosamine--N-acetylmuramyl-(pentapeptide) pyrophosphoryl-undecaprenol N-acetylglucosamine transferase: murG (PJJ26_02005).
* D-Glucuronolactone <=> D-Glucarate. D-Glucuronolactone + NAD+ + 2 H2O <=> D-Glucarate + NADH + H+ (R02957, EC 1.2.1.3). Catalysed by aldehyde dehydrogenase (NAD+): PJJ26_01945.
* Indole-3-acetaldehyde <=> Indole-3-acetate. Indole-3-acetaldehyde + NAD+ + H2O <=> Indole-3-acetate + NADH + H+ (R02678, EC 1.2.1.3). Catalysed by aldehyde dehydrogenase (NAD+): PJJ26_01945.
* L-Formylkynurenine <=> Formylanthranilate. L-Formylkynurenine + H2O <=> Formylanthranilate + L-Alanine (R03936, EC 3.7.1.3). Catalysed by kynureninase: kynU.
* Anthranilate <=> L-Kynurenine. L-Kynurenine + H2O <=> Anthranilate + L-Alanine (R00987, EC 3.7.1.3). Catalysed by kynureninase: kynU.
* Nicotinate D-ribonucleotide <=> Nicotinate D-ribonucleoside. Nicotinate D-ribonucleotide + H2O <=> Nicotinate D-ribonucleoside + Orthophosphate (R03346, EC 3.1.3.5). Catalysed by 5'/3'-nucleotidase: surE.
* dGDP <=> dGTP. dGTP + Pyruvate <=> dGDP + Phosphoenolpyruvate (R01858, EC 2.7.1.40). Catalysed by pyruvate kinase: pyk.
* dGDP <=> dGMP. ATP + dGMP <=> ADP + dGDP (R02090, EC 2.7.4.8). Catalysed by guanylate kinase: gmk.
* dCDP <=> dCMP. ATP + dCMP <=> ADP + dCDP (R01665, EC 2.7.4.25). Catalysed by CMP/dCMP kinase: cmk.
* L-Alanine <=> Pyruvate. L-Alanine + NAD+ + H2O <=> Pyruvate + Ammonia + NADH + H+ (R00396, EC 1.4.1.1). Catalysed by alanine dehydrogenase: PJJ26_05315.
* L-Alanine <=> D-Alanine (R00401, EC 5.1.1.1). Catalysed by alanine racemase: alr (PJJ26_01665).
* Indole <=> L-Tryptophan. L-Serine + Indole <=> L-Tryptophan + H2O (R00674, EC 4.2.1.20). Catalysed by tryptophan synthase alpha chain: trpA; tryptophan synthase beta chain: trpB.
* Thymidine <=> dTMP. dTMP + H2O <=> Thymidine + Orthophosphate (R01569, EC 3.1.3.5). Catalysed by 5'/3'-nucleotidase: surE.
* 7,8-Diaminononanoate <=> 8-Amino-7-(carboxyamino)nonanoate. 7,8-Diaminononanoate + CO2 <=> 8-Amino-7-(carboxyamino)nonanoate (R12933, EC 6.3.3.3). Catalysed by dethiobiotin synthetase: bioD.
* 3-Hydroxypimeloyl-CoA <=> 3-Oxopimeloyl-CoA. 3-Hydroxypimeloyl-CoA + NAD+ <=> 3-Oxopimeloyl-CoA + NADH + H+ (R05305, EC 1.1.1.35). Catalysed by 3-hydroxyacyl-CoA dehydrogenase: PJJ26_10260.
* 3-Oxopimeloyl-CoA <=> Glutaryl-CoA. 3-Oxopimeloyl-CoA + CoA <=> Glutaryl-CoA + Acetyl-CoA (R05586, EC 2.3.1.16). Catalysed by acetyl-CoA acyltransferase: PJJ26_10265.
* Tetrahydrobiopterin <=> 4a-Hydroxytetrahydrobiopterin. L-Phenylalanine + Tetrahydrobiopterin + Oxygen <=> L-Tyrosine + 4a-Hydroxytetrahydrobiopterin (R07211, EC 1.14.16.1). Catalysed by phenylalanine-4-hydroxylase: PJJ26_02365.
* O-Acetyl-L-serine <=> S-Sulfo-L-cysteine. O-Acetyl-L-serine + Thiosulfate <=> S-Sulfo-L-cysteine + Acetate (R03132, EC 2.5.1.144). Catalysed by S-sulfo-L-cysteine synthase (O-acetyl-L-serine-dependent): cysM (PJJ26_05750).
* Reduced FMN <=> Dimethylbenzimidazole. Reduced FMN + Oxygen <=> Dimethylbenzimidazole + D-Erythrose 4-phosphate + H2O (R09083, EC 1.13.11.79). Catalysed by 5,6-dimethylbenzimidazole synthase: bluB (PJJ26_05420).
* Molybdoenzyme molybdenum cofactor <=> Guanylyl molybdenum cofactor. Molybdoenzyme molybdenum cofactor + GTP <=> Guanylyl molybdenum cofactor + Diphosphate (R11581, EC 2.7.7.77). Catalysed by molybdenum cofactor guanylyltransferase: PJJ26_00835.
* Propanoate <=> Propanoyl-CoA. ATP + Propanoate + CoA <=> AMP + Diphosphate + Propanoyl-CoA (R00925, EC 6.2.1.1). Catalysed by acetyl-CoA synthetase: acs.
* Propanoate <=> Propanoyl phosphate. ATP + Propanoate <=> ADP + Propanoyl phosphate (R01353, EC 2.7.2.1). Catalysed by acetate kinase: PJJ26_02930.
* D-Tagatose 6-phosphate <=> D-Tagatose 1,6-bisphosphate. D-Tagatose 6-phosphate + ATP <=> D-Tagatose 1,6-bisphosphate + ADP (R03236, EC 2.7.1.11). Catalysed by 6-phosphofructokinase 1: pfkA.
* D-Tagatose 6-phosphate <=> D-Tagatose 1,6-bisphosphate. CTP + D-Tagatose 6-phosphate <=> CDP + D-Tagatose 1,6-bisphosphate (R03237, EC 2.7.1.11). Catalysed by 6-phosphofructokinase 1: pfkA.
* D-Tagatose 6-phosphate <=> D-Tagatose 1,6-bisphosphate. UTP + D-Tagatose 6-phosphate <=> UDP + D-Tagatose 1,6-bisphosphate (R03238, EC 2.7.1.11). Catalysed by 6-phosphofructokinase 1: pfkA.
* D-Tagatose 6-phosphate <=> D-Tagatose 1,6-bisphosphate. ITP + D-Tagatose 6-phosphate <=> IDP + D-Tagatose 1,6-bisphosphate (R03239, EC 2.7.1.11). Catalysed by 6-phosphofructokinase 1: pfkA.
* 4-Aminobutyraldehyde <=> 4-Aminobutanoate. 4-Aminobutyraldehyde + NADP+ + H2O <=> 4-Aminobutanoate + NADPH + H+ (R01986, EC 1.2.1.3). Catalysed by aldehyde dehydrogenase (NAD+): PJJ26_01945.
* 4-Aminobutyraldehyde <=> 4-Aminobutanoate. 4-Aminobutyraldehyde + NAD+ + H2O <=> 4-Aminobutanoate + NADH + H+ (R02549, EC 1.2.1.3). Catalysed by aldehyde dehydrogenase (NAD+): PJJ26_01945.
* Putrescine <=> N-Acetylputrescine. Acetyl-CoA + Putrescine <=> CoA + N-Acetylputrescine (R01154, EC 2.3.1.57). Catalysed by diamine N-acetyltransferase: PJJ26_08470.
* L-Glutamate 5-semialdehyde <=> L-Glutamate. L-Glutamate 5-semialdehyde + NAD+ + H2O <=> L-Glutamate + NADH + H+ (R00245, EC 1.2.1.88). Catalysed by 1-pyrroline-5-carboxylate dehydrogenase: pruA.
* sn-Glycerol 3-phosphate <=> Glycerol. ATP + Glycerol <=> ADP + sn-Glycerol 3-phosphate (R00847, EC 2.7.1.30). Catalysed by glycerol kinase: glpK (PJJ26_01290).
* N-Acetyl-D-glucosamine 6-phosphate <=> N-Acetylmuramic acid 6-phosphate. (R)-Lactate + N-Acetyl-D-glucosamine 6-phosphate <=> N-Acetylmuramic acid 6-phosphate + H2O (R08555, EC 4.2.1.126). Catalysed by N-acetylmuramic acid 6-phosphate etherase: murQ (PJJ26_04760).
* D-Glucose 6-phosphate <=> D-Fructose 6-phosphate (R00771, EC 5.3.1.9). Catalysed by glucose-6-phosphate isomerase: pgi.
* Cys-Gly <=> Glycine + L-Cysteine. Cys-Gly + H2O <=> L-Cysteine + Glycine (R00899, EC 3.4.11.1, 3.4.11.2, 3.4.13.-). Catalysed by leucyl aminopeptidase: PJJ26_02200; aminopeptidase N: PJJ26_05080; dipeptidase D: PJJ26_04820.
* R-S-Cysteinylglycine <=> S-Substituted L-cysteine. R-S-Cysteinylglycine + H2O <=> S-Substituted L-cysteine + Glycine (R04951, EC 3.4.11.1, 3.4.11.2, 3.4.13.-). Catalysed by leucyl aminopeptidase: PJJ26_02200; aminopeptidase N: PJJ26_05080; dipeptidase D: PJJ26_04820.
* Glutathione disulfide <=> Glutathione. Hydrogen peroxide + 2 Glutathione <=> Glutathione disulfide + 2 H2O (R00274, EC 1.11.1.9). Catalysed by glutathione peroxidase: PJJ26_02445.
* Peptide <=> L-Proline. Peptide + H2O <=> L-Proline + Peptide (R00135, EC 3.4.11.5). Catalysed by proline iminopeptidase: pip (PJJ26_04945).
* L-Asparagine <=> L-Aspartate. L-Asparagine + H2O <=> L-Aspartate + Ammonia (R00485, EC 3.5.1.1). Catalysed by L-asparaginase: PJJ26_02245.
* L-Asparagine <=> L-Aspartate. ATP + L-Aspartate + L-Glutamine + H2O <=> AMP + Diphosphate + L-Asparagine + L-Glutamate (R00578, EC 6.3.5.4). Catalysed by asparagine synthase (glutamine-hydrolysing): asnB (PJJ26_10505).
* Histamine <=> L-Histidine. L-Histidine <=> Histamine + CO2 (R01167, EC 4.1.1.22). Catalysed by histidine decarboxylase: PJJ26_09210.
* 2-Oxosuccinamate <=> Oxaloacetate. 2-Oxosuccinamate + H2O <=> Oxaloacetate + Ammonia (R00348, EC 3.5.1.3). Catalysed by omega-amidase: PJJ26_01350.
* Acyl-[acyl-carrier protein] <=> trans-2,3-Dehydroacyl-[acyl-carrier protein]. Acyl-[acyl-carrier protein] + NADP+ <=> trans-2,3-Dehydroacyl-[acyl-carrier protein] + NADPH + H+ (R01404, EC 1.3.1.10). Catalysed by enoyl-[acyl-carrier protein] reductase I: PJJ26_07655.
* Cob(I)alamin <=> Cobamide coenzyme. ATP + Cob(I)alamin <=> Triphosphate + Cobamide coenzyme (R01492, EC 2.5.1.17). Catalysed by cob(I)alamin adenosyltransferase: PJJ26_05380, PJJ26_08525.
* Deoxycytidine <=> dCMP. dCMP + H2O <=> Deoxycytidine + Orthophosphate (R01664, EC 3.1.3.5). Catalysed by 5'/3'-nucleotidase: surE.
* Deoxycytidine <=> dCMP. ATP + Deoxycytidine <=> ADP + dCMP (R01666, EC 2.7.1.74). Catalysed by deoxyadenosine/deoxycytidine kinase: PJJ26_02805.
* Butanoylphosphate <=> Butanoic acid. ATP + Butanoic acid <=> ADP + Butanoylphosphate (R01688, EC 2.7.2.7). Catalysed by butyrate kinase: buk (PJJ26_08420).
* Imidazole-4-acetaldehyde <=> Imidazole-4-acetate. Imidazole-4-acetaldehyde + NAD+ + H2O <=> Imidazole-4-acetate + NADH + H+ (R04065, EC 1.2.1.3). Catalysed by aldehyde dehydrogenase (NAD+): PJJ26_01945.
* Nicotinamide-beta-riboside <=> Nicotinamide D-ribonucleotide. Nicotinamide D-ribonucleotide + H2O <=> Nicotinamide-beta-riboside + Orthophosphate (R02323, EC 3.1.3.5). Catalysed by 5'/3'-nucleotidase: surE.
* Nicotinamide D-ribonucleotide <=> NAD+. ATP + Nicotinamide D-ribonucleotide <=> Diphosphate + NAD+ (R00137, EC 2.7.7.18). Catalysed by nicotinate-nucleotide adenylyltransferase: nadD.
* Deoxyuridine <=> dUMP. dUMP + H2O <=> Deoxyuridine + Orthophosphate (R02102, EC 3.1.3.5). Catalysed by 5'/3'-nucleotidase: surE.
* beta-D-Fructose 6-phosphate <=> alpha-D-Glucose 6-phosphate. alpha-D-Glucose 6-phosphate <=> beta-D-Fructose 6-phosphate (R02740, EC 5.3.1.9). Catalysed by glucose-6-phosphate isomerase: pgi.
* 2-Deoxy-D-ribose 5-phosphate <=> D-Glyceraldehyde 3-phosphate. 2-Deoxy-D-ribose 5-phosphate <=> D-Glyceraldehyde 3-phosphate + Acetaldehyde (R01066, EC 4.1.2.4). Catalysed by deoxyribose-phosphate aldolase: deoC (PJJ26_10005).
* 3-Oxoacyl-[acyl-carrier protein] <=> (3R)-3-Hydroxyacyl-[acyl-carrier protein]. (3R)-3-Hydroxyacyl-[acyl-carrier protein] + NADP+ <=> 3-Oxoacyl-[acyl-carrier protein] + NADPH + H+ (R02767, EC 1.1.1.100). Catalysed by 3-oxoacyl-[acyl-carrier protein] reductase: fabG.
* UDP-N-acetylmuramoyl-L-alanine <=> UDP-N-acetylmuramoyl-L-alanyl-D-glutamate. ATP + UDP-N-acetylmuramoyl-L-alanine + D-Glutamate <=> ADP + Orthophosphate + UDP-N-acetylmuramoyl-L-alanyl-D-glutamate (R02783, EC 6.3.2.9). Catalysed by UDP-N-acetylmuramoylalanine--D-glutamate ligase: murD (PJJ26_01995).
* UDP-N-acetylmuramoyl-L-alanyl-gamma-D-glutamyl-L-lysine <=> UDPMurNAc(oyl-L-Ala-D-gamma-Glu-L-Lys-D-Ala-D-Ala). ATP + UDP-N-acetylmuramoyl-L-alanyl-gamma-D-glutamyl-L-lysine + D-Alanyl-D-alanine <=> ADP + Orthophosphate + UDPMurNAc(oyl-L-Ala-D-gamma-Glu-L-Lys-D-Ala-D-Ala) (R04573, EC 6.3.2.10). Catalysed by UDP-N-acetylmuramoyl-tripeptide--D-alanyl-D-alanine ligase: PJJ26_03165.
* UDPMurNAc(oyl-L-Ala-D-gamma-Glu-L-Lys-D-Ala-D-Ala) <=> MurAc(oyl-L-Ala-D-gamma-Glu-L-Lys-D-Ala-D-Ala)-diphospho-undecaprenol. UDPMurNAc(oyl-L-Ala-D-gamma-Glu-L-Lys-D-Ala-D-Ala) + di-trans,poly-cis-Undecaprenyl phosphate <=> UMP + MurAc(oyl-L-Ala-D-gamma-Glu-L-Lys-D-Ala-D-Ala)-diphospho-undecaprenol (R05629, EC 2.7.8.13). Catalysed by phospho-N-acetylmuramoyl-pentapeptide-transferase: mraY.
* MurAc(oyl-L-Ala-D-gamma-Glu-L-Lys-D-Ala-D-Ala)-diphospho-undecaprenol <=> Undecaprenyl-diphospho-N-acetylmuramoyl-(N-acetylglucosamine)-L-alanyl-gamma-D-glutamyl-L-lysyl-D-alanyl-D-alanine. MurAc(oyl-L-Ala-D-gamma-Glu-L-Lys-D-Ala-D-Ala)-diphospho-undecaprenol + UDP-N-acetyl-alpha-D-glucosamine <=> Undecaprenyl-diphospho-N-acetylmuramoyl-(N-acetylglucosamine)-L-alanyl-gamma-D-glutamyl-L-lysyl-D-alanyl-D-alanine + UDP (R05662, EC 2.4.1.227). Catalysed by UDP-N-acetylglucosamine--N-acetylmuramyl-(pentapeptide) pyrophosphoryl-undecaprenol N-acetylglucosamine transferase: murG.
* UDP-N-acetylmuramoyl-L-alanine <=> UDP-N-acetylmuramate. ATP + UDP-N-acetylmuramate + L-Alanine <=> ADP + Orthophosphate + UDP-N-acetylmuramoyl-L-alanine (R03193, EC 6.3.2.8). Catalysed by UDP-N-acetylmuramate--alanine ligase: murC (PJJ26_02010).
* 4-Trimethylammoniobutanal <=> 4-Trimethylammoniobutanoate. 4-Trimethylammoniobutanal + NAD+ + H2O <=> 4-Trimethylammoniobutanoate + NADH + H+ (R03283, EC 1.2.1.3). Catalysed by aldehyde dehydrogenase (NAD+): PJJ26_01945.
* 3'-AMP <=> Adenosine. 3'-AMP + H2O <=> Adenosine + Orthophosphate (R01562, EC 3.1.3.6). Catalysed by 5'/3'-nucleotidase: surE.
* 3'-UMP <=> Uridine. 3'-UMP + H2O <=> Uridine + Orthophosphate (R01877, EC 3.1.3.6). Catalysed by 5'/3'-nucleotidase: surE.
* Carbamate <=> Carbamoyl phosphate. ATP + Carbamate <=> ADP + Carbamoyl phosphate (R01395, EC 6.3.5.5). Catalysed by carbamoyl-phosphate synthase large subunit: carB; carbamoyl-phosphate synthase small subunit: carA.
* D-Allose 6-phosphate <=> D-Allulose 6-phosphate (R09030, EC 5.3.1.6). Catalysed by ribose 5-phosphate isomerase B: rpiB.
* Glutaminyl-tRNA <=> L-Glutamine. ATP + L-Glutamine + tRNA(Gln) <=> AMP + Diphosphate + Glutaminyl-tRNA (R03652, EC 6.1.1.18). Catalysed by glutaminyl-tRNA synthetase: PJJ26_13190.
* 3'-CMP <=> Cytidine. 3'-CMP + H2O <=> Cytidine + Orthophosphate (R02370, EC 3.1.3.6). Catalysed by 5'/3'-nucleotidase: surE.
* 5-Hydroxyindoleacetaldehyde <=> 5-Hydroxyindoleacetate. 5-Hydroxyindoleacetaldehyde + NAD+ + H2O <=> 5-Hydroxyindoleacetate + H+ + NADH (R04903, EC 1.2.1.3). Catalysed by aldehyde dehydrogenase (NAD+): PJJ26_01945.
* L-Selenomethionine <=> Selenomethionyl-tRNA(Met). ATP + L-Selenomethionine + tRNA(Met) <=> AMP + Diphosphate + Selenomethionyl-tRNA(Met) (R04773, EC 6.1.1.10). Catalysed by methionyl-tRNA synthetase: metG (PJJ26_11980).
* Guanosine 3'-phosphate <=> Guanosine. Guanosine 3'-phosphate + H2O <=> Guanosine + Orthophosphate (R02148, EC 3.1.3.6). Catalysed by 5'/3'-nucleotidase: surE.
* trans-3-Chloroacrylic acid <=> trans-3-Chloroallyl aldehyde. trans-3-Chloroallyl aldehyde + H2O <=> trans-3-Chloroacrylic acid + 2 H+ (R05237, EC 1.2.1.3). Catalysed by aldehyde dehydrogenase (NAD+): PJJ26_01945.
* cis-3-Chloroacrylic acid <=> cis-3-Chloroallyl aldehyde. cis-3-Chloroallyl aldehyde + H2O <=> cis-3-Chloroacrylic acid + 2 H+ (R05238, EC 1.2.1.3). Catalysed by aldehyde dehydrogenase (NAD+): PJJ26_01945.
* Chloroacetic acid <=> Chloroacetaldehyde. Chloroacetaldehyde + NAD+ + H2O <=> Chloroacetic acid + NADH + H+ (R05286, EC 1.2.1.3). Catalysed by aldehyde dehydrogenase (NAD+): PJJ26_01945.
* Acyl-[acyl-carrier protein] + Malonyl-[acyl-carrier protein] <=> 3-Oxoacyl-[acyl-carrier protein] + CO2 + Acyl-carrier protein (R02768, EC 2.3.1.179). Catalysed by 3-oxoacyl-[acyl-carrier-protein] synthase II: fabF.

Other genes on the map:
* PJJ26_09915: cbb3-type cytochrome c oxidase N-terminal domain-containing protein [K00406]
* atpB (PJJ26_13105): F-type H+-transporting ATPase subunit a [K02108]
* atpE (PJJ26_13100): F-type H+-transporting ATPase subunit c [K02110]
* atpA (PJJ26_13085): F-type H+/Na+-transporting ATPase subunit alpha [K02111; EC 7.1.2.2, 7.2.2.1]
* atpD (PJJ26_01855): F-type H+/Na+-transporting ATPase subunit beta [K02112; EC 7.1.2.2, 7.2.2.1]
* atpG (PJJ26_13080): F-type H+-transporting ATPase subunit gamma [K02115]
* PJJ26_13170: penicillin-binding protein 1A [K05366; EC 2.4.99.28, 3.4.16.4]
* pbpC (PJJ26_06080): penicillin-binding protein 1C [K05367; EC 2.4.99.28]
* mrdA (PJJ26_11570): penicillin-binding protein 2 [K05515; EC 3.4.16.4]
* ccoN (PJJ26_09925): cytochrome c oxidase cbb3-type subunit I/II [K15862; EC 7.1.1.9]

Modules complete in this genome:
* Valine/isoleucine biosynthesis, pyruvate => valine / 2-oxobutanoate => isoleucine (M00019)
* Tryptophan biosynthesis, chorismate => tryptophan (M00023)
* C10-C20 isoprenoid biosynthesis, bacteria (M00364)
* De novo purine biosynthesis, PRPP + glutamine => IMP (M00048)
* Cytochrome c oxidase, cbb3-type (M00156)
* CMP-KDO biosynthesis, ribulose-5P => CMP-KDO (M00063)
* Histidine degradation, histidine => N-formiminoglutamate => glutamate (M00045)
* Citrate cycle, first carbon oxidation, oxaloacetate => 2-oxoglutarate (M00010)
* Citrate cycle, second carbon oxidation, 2-oxoglutarate => oxaloacetate (M00011)
* Glycolysis, core module involving three-carbon compounds (M00002)
* Gluconeogenesis, oxaloacetate => fructose-6P (M00003)
* Pentose phosphate pathway, non-oxidative phase, fructose-6P => ribose-5P (M00007)
* Citrate cycle (TCA cycle, Krebs cycle) (M00009)
* Threonine biosynthesis, aspartate => homoserine => threonine (M00018)
* Coenzyme A biosynthesis, pantothenate => CoA (M00120)
* Heme biosynthesis, plants and bacteria, glutamate => heme (M00121)
* Cobalamin biosynthesis, cobyrinate a,c-diamide => cobalamin (M00122)
* Biotin biosynthesis, pimeloyl-ACP/CoA => biotin (M00123)
* Lycopene biosynthesis, geranylgeranyl-PP => lycopene (M00097)
* Glycine cleavage system (M00621)
* Isoleucine biosynthesis, threonine => 2-oxobutanoate => isoleucine (M00570)
* Phosphate acetyltransferase-acetate kinase pathway, acetyl-CoA => acetate (M00579)
* Leucine biosynthesis, 2-oxoisovalerate => 2-oxoisocaproate (M00432)
* Fatty acid biosynthesis, elongation (M00083)
* Pyruvate oxidation, pyruvate => acetyl-CoA (M00307)
* Phosphatidylethanolamine (PE) biosynthesis, PA => PS => PE (M00093)
* dTDP-L-Rha biosynthesis, Glc-1P => dTDP-L-Rha (M00793)
* Lipoic acid biosynthesis, plants and bacteria, octanoyl-ACP => dihydrolipoyl-E2/H (M00881)
* UDP-L-FucNAc biosynthesis, UDP-GlcNAc => UDP-L-FucNAc (M00923)
* UDP-GalNAcA biosynthesis, UDP-GlcNAc => UDP-GalNAcA (M01036)
* UDP-ManNAc3NAcA biosynthesis, UDP-GlcNAc => UDP-ManNAc3NAcA (M01035)
* GDP-Man biosynthesis, Fru-6P => GDP-Man (M01000)
